allOutput (diCenzo-GC/Rhizobium_review_article): Phenylalanine, tyrosine and tryptophan biosynthesis
Organism: an organism or community that the file does not name
16 reactions and 22 genes.
The model file names no subsystems; reactions are grouped by the subsystem or pathway that their identifiers have in BiGG, VMH, KEGG or MetaCyc, so a group may be only a fragment of its pathway.

- H2O + Phosphoenolpyruvate + D-Erythrose4-phosphate => Phosphate + H+ + DAHP in the cytosol. DAHP synthetase (EC 2.5.1.54, 4.1.2.15), encoded by smc00155. PROTEIN_ASSOCIATION:AroF;KEGG_RID:R01826;PROTEIN_CLASS:2.5.1.54;SUPPORT_LEVEL:Experimental;REFERENCES:This study
- DAHP => Phosphate + H+ + 5-Dehydroquinate in the cytosol. 3-dehydroquinate synthase (EC 4.2.3.4), encoded by smc00696. PROTEIN_ASSOCIATION:AroB;KEGG_RID:R03083;PROTEIN_CLASS:4.6.1.3;SUPPORT_LEVEL:Experimental;REFERENCES:This study
- 5-Dehydroquinate => H2O + 3-Dehydroshikimate in the cytosol. 3-dehydroquinate dehydratase (EC 4.2.1.10), encoded by smc01343. PROTEIN_ASSOCIATION:AroQ;KEGG_RID:R03084;PROTEIN_CLASS:4.2.1.10;SUPPORT_LEVEL:Experimental;REFERENCES:This study
- NADP + Shikimate <=> NADPH + H+ + 3-Dehydroshikimate in the cytosol. Shikimate 5-dehydrogenase (EC 1.1.1.25, 1.1.1.282), encoded by smc02791. PROTEIN_ASSOCIATION:AroE1;KEGG_RID:R02413;PROTEIN_CLASS:1.1.1.25;SUPPORT_LEVEL:Experimental;REFERENCES:This study
- ATP + Shikimate <=> ADP + 3-phosphoshikimate in the cytosol. Shikimate kinase (EC 2.7.1.71), encoded by smc00695. PROTEIN_ASSOCIATION:AroK;KEGG_RID:R02412;PROTEIN_CLASS:2.7.1.71;SUPPORT_LEVEL:Experimental;REFERENCES:This study
- Phosphoenolpyruvate + 3-phosphoshikimate <=> Phosphate + H+ + 5-O--1-Carboxyvinyl-3-phosphoshikimate in the cytosol. 3-phosphoshikimate 1-carboxyvinyltransferase (EC 2.5.1.19), encoded by smc00333. PROTEIN_ASSOCIATION:AroA;KEGG_RID:R03460;PROTEIN_CLASS:2.5.1.19;SUPPORT_LEVEL:Experimental;REFERENCES:This study
- 5-O--1-Carboxyvinyl-3-phosphoshikimate => Phosphate + H+ + Chorismate in the cytosol. Chorismate synthase (EC 4.2.3.5), encoded by smc00007. PROTEIN_ASSOCIATION:AroC;KEGG_RID:R01714;PROTEIN_CLASS:4.2.3.5;SUPPORT_LEVEL:Experimental;REFERENCES:This study
- NH3 + Chorismate => H2O + Pyruvate + H+ + Anthranilate in the cytosol. Anthranilate synthase (EC 4.1.3.27), encoded by smc02725. PROTEIN_ASSOCIATION:TrpE;KEGG_RID:R00985;PROTEIN_CLASS:4.1.3.27;SUPPORT_LEVEL:Experimental;REFERENCES:Barsomian et al 1992; This study
- Anthranilate + PRPP => PPi + N-5-phosphoribosyl-anthranilate in the cytosol. Anthranilate phosphoribosyltransferase (EC 2.4.2.18), encoded by smc00235. PROTEIN_ASSOCIATION:TrpD;KEGG_RID:R01073;PROTEIN_CLASS:2.4.2.18;SUPPORT_LEVEL:Experimental;REFERENCES:Barsomian et al 1992; This study
- N-5-phosphoribosyl-anthranilate <=> 1-(2-carboxyphenylamino)-1-deoxyribulose 5-phosphate in the cytosol. Phosphoribosylanthranilate isomerase (EC 5.3.1.24), encoded by smc02767. PROTEIN_ASSOCIATION:TrpF;KEGG_RID:R03509;PROTEIN_CLASS:5.3.1.24;SUPPORT_LEVEL:Experimental;REFERENCES:Barsomian et al 1992; This study
- H+ + 1-(2-carboxyphenylamino)-1-deoxyribulose 5-phosphate => H2O + CO2 + Indoleglycerol phosphate in the cytosol. Indole-3-glycerol phosphate synthase (EC 4.1.1.48), encoded by smc00236. PROTEIN_ASSOCIATION:TrpC;KEGG_RID:R03508;PROTEIN_CLASS:4.1.1.48;SUPPORT_LEVEL:Experimental;REFERENCES:Barsomian et al 1992; This study
- Chorismate => Prephenate in the cytosol. Chorismate pyruvatemutase (EC 5.4.99.5), encoded by smc03858. PROTEIN_ASSOCIATION:PheAa;KEGG_RID:R01715;PROTEIN_CLASS:5.4.99.5;SUPPORT_LEVEL:Experimental;REFERENCES:This study
- H+ + Prephenate => H2O + CO2 + Phenylpyruvate in the cytosol. Prephenate dehydratase (EC 4.2.1.51, 4.2.1.91), encoded by smc02899. PROTEIN_ASSOCIATION:PheA;KEGG_RID:R01373;PROTEIN_CLASS:4.2.1.91;SUPPORT_LEVEL:Experimental;REFERENCES:Pobigaylo et al 2006; This study
- NADP + Prephenate => NADPH + CO2 + p-hydroxyphenylpyruvate in the cytosol. Prephenate dehydrogenase (EC 1.3.1.13), encoded by smc00711. PROTEIN_ASSOCIATION:TyrC;KEGG_RID:R01730;PROTEIN_CLASS:1.3.1.12;SUPPORT_LEVEL:Experimental;REFERENCES:This study
- 2-Oxoglutarate + Pretyrosine <=> L-Glutamate + Prephenate in the cytosol. Prephenate transaminase (EC 2.6.1.79), encoded by smc04326 or smc01578 or smc00294 or smc00387 or smc02262 or smb20039 or smc01969 or smc04386. PROTEIN_ASSOCIATION:(Smc04326 or AatA or Smc00294 or TatA or Smc02262 or Smb20039 or Smc01969 or AatB);KEGG_RID:R07276;PROTEIN_CLASS:2.6.1.79;SUPPORT_LEVEL:Predicted;REFERENCES:Dunn 2015;No mutation of any one of the listed genes appeared to result in tyrosine auxotrophy in this TnSeq data, suggesting that at least two enzymes must have this function.  While aatA mutations did appear to result in auxotrophy, this was likely due to AatA being involved in asparate biosynthesis.
- NAD + Pretyrosine => NADH + CO2 + L-Tyrosine in the cytosol. L-argonate oxioreductase (EC 1.3.1.43, 1.3.1.79), encoded by smc00711. PROTEIN_ASSOCIATION:TyrC;KEGG_RID:R00732;PROTEIN_CLASS:1.3.1.43;SUPPORT_LEVEL:Experimental;REFERENCES:This study